De Novo Triacylglycerol Biosynthesis TG(i-21:0/13:0/18:0) (SMP0111300, PW112343)

Organism: Bos taurus
Category: Metabolic

Description
A triglyceride (TG, triacylglycerol, TAG, or triacylglyceride) is an ester derived from glycerol and three fatty acids. Triglycerides are the main constituents of body fat in humans and other animals, as well as vegetable fat. They are also present in the blood to enable the bidirectional transference of adipose fat and blood glucose from the liver, and are a major component of human skin oils (Wikipedia). De novo biosynthesis of triglycerides is also known as the phosphatidic acid pathway, and it is mainly associated with the liver and adipose tissue. All membrane-localized enzymes are coloured dark green in the image. First, dihydroxyacetone phosphate (or glycerone phosphate) from glycolysis is used by the cytosolic enzyme glycerol-3-phosphate dehydrogenase [NAD(+)] to synthesize sn-glycerol 3-phosphate. Second, the mitochondrial outer membrane enzyme glycerol-3-phosphate acyltransferase esterifies an acyl-group to the sn-1 position of sn-glycerol 3-phosphate to form 1-acyl-sn-glycerol 3-phosphate (lysophosphatidic acid or LPA). The next three steps are localized to the endoplasmic reticulum membrane. The enzyme 1-acyl-sn-glycerol-3-phosphate acyltransferase converts LPA into phosphatidic acid (1,2-diacyl-sn-glycerol 3-phosphate) by esterifying an acyl-group to the sn-2 position of the glycerol backbone. Next, magnesium-dependent phosphatidate phosphatase catalyzes the conversion of phosphatidic acid into diacylglycerol. Last, the enzyme diacylglycerol O-acyltransferase synthesizes triacylglycerol from diacylglycerol and a fatty acyl-CoA.

Proteins
Glycerol-3-phosphate dehydrogenase [NAD(+)], cytoplasmic (GPD1, Q5EA88); Dihydroxyacetone phosphate acyltransferase (GNPAT, A4IF87); Lipin 1 (LPIN1, E1BPE8); Diacylglycerol O-acyltransferase 1 (DGAT1, Q8MK44); 1-acyl-sn-glycerol-3-phosphate acyltransferase alpha (AGPAT1, Q95JH2)

Metabolites
Coenzyme A; DG(i-21:0/13:0/0:0); Dihydroxyacetone phosphate; Glycerol 3-phosphate; Hydrogen Ion; Isoheneicosanoyl-CoA; LPA(i-21:0/0:0); NAD; NADH; PA(i-21:0/13:0); Phosphate; Stearoyl-CoA; TG(i-21:0/13:0/18:0); Tridecanoyl-CoA; Water

Reactions and transport
1. NADH + Dihydroxyacetone phosphate + Hydrogen Ion => NAD + Glycerol 3-phosphate; catalysed by Glycerol-3-phosphate dehydrogenase [NAD(+)], cytoplasmic (GPD1)
2. Isoheneicosanoyl-CoA + Glycerol 3-phosphate => Coenzyme A + LPA(i-21:0/0:0); catalysed by Dihydroxyacetone phosphate acyltransferase (GNPAT)
3. Transport: LPA(i-21:0/0:0) [Mitochondrial Outer Membrane] => LPA(i-21:0/0:0) [Endoplasmic Reticulum Membrane]
4. LPA(i-21:0/0:0) + Tridecanoyl-CoA => Coenzyme A + PA(i-21:0/13:0); catalysed by 1-acyl-sn-glycerol-3-phosphate acyltransferase alpha (AGPAT1)
5. Water + PA(i-21:0/13:0) => DG(i-21:0/13:0/0:0) + Phosphate; catalysed by Lipin 1 (LPIN1)
6. DG(i-21:0/13:0/0:0) + Stearoyl-CoA => Coenzyme A + TG(i-21:0/13:0/18:0); catalysed by Diacylglycerol O-acyltransferase 1 (DGAT1)

Linked pathways
Glycolysis via Dihydroxyacetone phosphate